# 2-Oxocarboxylic acid metabolism - Photinus pyralis (common eastern firefly)
KEGG pathway ppyr01210
Organism: Photinus pyralis (common eastern firefly) (Eukaryotes > Animals > Insects > Coleoptera)
The steps and any description are KEGG's general ones. This genome's genes are matched to them by orthology.
Class: Pathway map

2-Oxocarboxylic acids, also called 2-oxo acids and alpha-keto acids, are the most elementary set of metabolites that includes pyruvate (2-oxopropanoate), 2-oxobutanoate, oxaloacetate (2-oxosuccinate) and 2-oxoglutarate. This diagram illustrates the architecture of chain extension and modification reaction modules for 2-oxocarboxylic acids. The chain extension module RM001 is a tricarboxylic pathway where acetyl-CoA derived carbon is used to extend the chain length by one. The chain modification modules RM002 (including RM032) and RM033, together with a reductive amination step (RC00006 or RC00036), generate basic and branched-chain amino acids, respectively. The modification module RM030 is used in the biosynthesis of glucosinolates, a class of plant secondary metabolites, for conversion to oxime followed by addition of thio-glucose moiety. Furthermore, the chain extension from 2-oxoadipate to 2-oxosuberate is followed by coenzyme B biosynthesis in methonogenic archaea.

Citrate cycle, first carbon oxidation, oxaloacetate => 2-oxoglutarate (module M00010, complete in this genome)
Step 1: Oxaloacetate + Acetyl-CoA => Citrate. Citrate + CoA <=> Acetyl-CoA + H2O + Oxaloacetate (R00351, EC 2.3.3.1). Catalysed by citrate synthase: kdn (116170300).
Step 2: Citrate => Isocitrate. Citrate <=> cis-Aconitate + H2O (R01325, EC 4.2.1.3). Catalysed by aconitate hydratase: 116172794, mAcon1 (116177965). Then: Isocitrate <=> cis-Aconitate + H2O (R01900, EC 4.2.1.3). Catalysed by aconitate hydratase: 116172794, mAcon1. Alternatively: Citrate <=> Isocitrate (R01324, EC 4.2.1.3). Catalysed by aconitate hydratase: 116172794, mAcon1.
Step 3: Isocitrate => 2-Oxoglutarate. Isocitrate + NADP+ <=> Oxalosuccinate + NADPH + H+ (R01899, EC 1.1.1.42). Catalysed by isocitrate dehydrogenase: 116171160, 116175872, 116176593. Then: Oxalosuccinate <=> 2-Oxoglutarate + CO2 (R00268, EC 1.1.1.42). Catalysed by isocitrate dehydrogenase: 116171160, 116175872, 116176593. Alternatively: Isocitrate + NADP+ <=> 2-Oxoglutarate + CO2 + NADPH + H+ (R00267, EC 1.1.1.42). Catalysed by isocitrate dehydrogenase: 116171160, 116175872, 116176593. Alternatively: Isocitrate + NAD+ <=> 2-Oxoglutarate + CO2 + NADH + H+ (R00709, EC 1.1.1.41). Catalysed by isocitrate dehydrogenase (NAD+): Idh3a (116164618), 116165686, Idh3b (116175697).

Further reactions
3-Methyl-2-oxobutanoic acid <=> L-Valine. L-Valine + 2-Oxoglutarate <=> 3-Methyl-2-oxobutanoic acid + L-Glutamate (R01214, EC 2.6.1.42). Catalysed by branched-chain amino acid aminotransferase: Bcat (116166946).
(S)-3-Methyl-2-oxopentanoic acid <=> L-Isoleucine. L-Isoleucine + 2-Oxoglutarate <=> (S)-3-Methyl-2-oxopentanoic acid + L-Glutamate (R02199, EC 2.6.1.42). Catalysed by branched-chain amino acid aminotransferase: Bcat.
N-Acetylornithine => L-Ornithine. N-Acetylornithine + H2O <=> Acetate + L-Ornithine (R00669, EC 3.5.1.14). Catalysed by aminoacylase: 116161901, 116162500, 116175909.
2-Oxoglutarate <=> L-Glutamate. L-Alanine + 2-Oxoglutarate <=> Pyruvate + L-Glutamate (R00258, EC 2.6.1.2). Catalysed by alanine transaminase: 116170606, 116175098.
Links 2-Oxoglutarate + L-Phenylalanine and L-Glutamate + Phenylpyruvate. L-Phenylalanine + 2-Oxoglutarate <=> Phenylpyruvate + L-Glutamate (R00694, EC 2.6.1.1). Catalysed by aspartate aminotransferase, cytoplasmic: 116172449, 116172457; aspartate aminotransferase, mitochondrial: Got2 (116171787).
Links 2-Oxoglutarate + L-Tyrosine and L-Glutamate + 3-(4-Hydroxyphenyl)pyruvate. L-Tyrosine + 2-Oxoglutarate <=> 3-(4-Hydroxyphenyl)pyruvate + L-Glutamate (R00734, EC 2.6.1.1). Catalysed by aspartate aminotransferase, cytoplasmic: 116172449, 116172457; aspartate aminotransferase, mitochondrial: Got2.
2-Oxoglutarate => Succinyl-CoA. 2-Oxoglutarate + CoA + NAD+ <=> Succinyl-CoA + CO2 + NADH + H+ (R08549, EC 1.2.1.105). Catalysed by 2-oxoglutarate dehydrogenase E1 component: Nc73EF (116172860); dihydrolipoyl dehydrogenase: 116168556; 2-oxoglutarate dehydrogenase E2 component (dihydrolipoamide succinyltransferase): 116169310, 116169326.
2-Oxoadipate => Glutaryl-CoA. 2-Oxoadipate + CoA + NAD+ <=> Glutaryl-CoA + CO2 + NADH + H+ (R01933, EC 1.2.1.-). Catalysed by dihydrolipoyl dehydrogenase: 116168556; 2-oxoglutarate dehydrogenase E2 component (dihydrolipoamide succinyltransferase): 116169310, 116169326; 2-oxoadipate dehydrogenase E1 component: 116174454.
2-Oxoadipate <=> L-2-Aminoadipate. L-2-Aminoadipate + 2-Oxoglutarate <=> 2-Oxoadipate + L-Glutamate (R01939, EC 2.6.1.39). Catalysed by kynurenine/2-aminoadipate aminotransferase: 116175028.
Pyruvate => Acetyl-CoA. Pyruvate + CoA + NAD+ <=> Acetyl-CoA + CO2 + NADH + H+ (R00209, EC 1.2.1.104). Catalysed by pyruvate dehydrogenase E1 component subunit alpha: 116180498; pyruvate dehydrogenase E1 component subunit beta: Pdhb (116164164); dihydrolipoyl dehydrogenase: 116168556; pyruvate dehydrogenase E2 component (dihydrolipoyllysine-residue acetyltransferase): 116176071, 116178768, 116178770.
3-Methyl-2-oxobutanoic acid => 2-Methylpropanoyl-CoA. 3-Methyl-2-oxobutanoic acid + CoA + NAD+ <=> 2-Methylpropanoyl-CoA + CO2 + NADH + H+ (R01210, EC 1.2.1.25). Catalysed by 2-oxoisovalerate dehydrogenase E1 component subunit alpha: BckdhA (116164201); 2-oxoisovalerate dehydrogenase E1 component subunit beta: BckdhB (116167295); dihydrolipoyl dehydrogenase: 116168556; 2-oxoisovalerate dehydrogenase E2 component (dihydrolipoyl transacylase): Dbct (116172011).
2-Oxobutanoate <=> (S)-2-Aminobutanoate. (S)-2-Aminobutanoate + 2-Oxoglutarate <=> 2-Oxobutanoate + L-Glutamate (R10991, EC 2.6.1.42). Catalysed by branched-chain amino acid aminotransferase: Bcat.
2-Oxobutanoate <=> (S)-2-Aminobutanoate. L-Alanine + 2-Oxobutanoate <=> Pyruvate + (S)-2-Aminobutanoate (R10992, EC 2.6.1.44). Catalysed by alanine-glyoxylate transaminase / (R)-3-amino-2-methylpropionate-pyruvate transaminase: 116175059.
(S)-3-Methyl-2-oxopentanoic acid => (S)-2-Methylbutanoyl-CoA. (S)-3-Methyl-2-oxopentanoic acid + CoA + NAD+ <=> (S)-2-Methylbutanoyl-CoA + CO2 + NADH + H+ (R03171, EC 1.2.1.25). Catalysed by 2-oxoisovalerate dehydrogenase E1 component subunit alpha: BckdhA; 2-oxoisovalerate dehydrogenase E1 component subunit beta: BckdhB; dihydrolipoyl dehydrogenase: 116168556; 2-oxoisovalerate dehydrogenase E2 component (dihydrolipoyl transacylase): Dbct.
Oxaloacetate <=> L-Aspartate. L-Aspartate + 2-Oxoglutarate <=> Oxaloacetate + L-Glutamate (R00355, EC 2.6.1.1). Catalysed by aspartate aminotransferase, cytoplasmic: 116172449, 116172457; aspartate aminotransferase, mitochondrial: Got2.
4-Methyl-2-oxopentanoate <=> L-Leucine. L-Leucine + 2-Oxoglutarate <=> 4-Methyl-2-oxopentanoate + L-Glutamate (R01090, EC 2.6.1.42). Catalysed by branched-chain amino acid aminotransferase: Bcat.
4-Methyl-2-oxopentanoate => 3-Methylbutanoyl-CoA. 4-Methyl-2-oxopentanoate + CoA + NAD+ <=> 3-Methylbutanoyl-CoA + CO2 + NADH + H+ (R01651, EC 1.2.1.25). Catalysed by 2-oxoisovalerate dehydrogenase E1 component subunit alpha: BckdhA; 2-oxoisovalerate dehydrogenase E1 component subunit beta: BckdhB; dihydrolipoyl dehydrogenase: 116168556; 2-oxoisovalerate dehydrogenase E2 component (dihydrolipoyl transacylase): Dbct.
L-Alanine <=> Pyruvate. L-Alanine + Glyoxylate <=> Pyruvate + Glycine (R00369, EC 2.6.1.44). Catalysed by alanine-glyoxylate transaminase / (R)-3-amino-2-methylpropionate-pyruvate transaminase: 116175059; alanine-glyoxylate transaminase / serine-glyoxylate transaminase / serine-pyruvate transaminase: 116177013, 116177169, 116177211.
Links 2-Oxo-5-methylthiopentanoic acid and Homomethionine. 2-Oxo-5-methylthiopentanoic acid + L-Amino acid <=> Homomethionine + 2-Oxo acid (R08622, EC 2.6.1.-). Catalysed by branched-chain amino acid aminotransferase: Bcat.
Links 2-Oxo-6-methylthiohexanoic acid and Dihomomethionine. 2-Oxo-6-methylthiohexanoic acid + L-Amino acid <=> Dihomomethionine + 2-Oxo acid (R08626, EC 2.6.1.-). Catalysed by branched-chain amino acid aminotransferase: Bcat.

Modules complete in this genome
Lysine degradation, lysine => saccharopine => acetoacetyl-CoA (M00032)
Citrate cycle, first carbon oxidation, oxaloacetate => 2-oxoglutarate (M00010)
Citrate cycle, second carbon oxidation, 2-oxoglutarate => oxaloacetate (M00011)
Pyruvate oxidation, pyruvate => acetyl-CoA (M00307)
